Sterol Biosynthesis in Limosilactobacillus reuteri
Subsystem of Lreu_LR7 (Lactobacillus_reuteri_MM41A_GEM), a genome-scale metabolic model of Limosilactobacillus reuteri. It holds 7 reactions and 5 genes.
The model file names no subsystems; reactions are grouped by the subsystem or pathway that their identifiers have in BiGG, VMH, KEGG or MetaCyc, so a group may be only a fragment of its pathway.

1. Hydroxymethylglutaryl CoA reductase (HMGCOAR), EC 1.1.1.34
   CoA + R Mevalonate + 2 NADP+ ⇌ 2 H+ + Hydroxymethylglutaryl CoA + 2 NADPH  (cytosol)
   Genes: DKZ33_03715 or LAR_RS05485_missing
   MetaNetX MNXR100659

2. Mevalonate kinase  atp (MEVK1), EC 2.7.1.36
   ATP + R Mevalonate → R 5 Phosphomevalonate + ADP + H+  (cytosol)
   Genes: DKZ33_04955
   Rhea 17065, 17066; KEGG R02245; MetaNetX MNXR101495

3. phosphomevalonate kinase (PMEVK), EC 2.7.4.2
   R 5 Phosphomevalonate + ATP → R 5 Diphosphomevalonate + ADP  (cytosol)
   Genes: DKZ33_04965

4. Diphosphomevalonate decarboxylase (DPMVD), EC 4.1.1.33
   R 5 Diphosphomevalonate + ATP → ADP + CO2 + Isopentenyl diphosphate + Phosphate  (cytosol)
   Genes: DKZ33_04960
   Rhea 23732, 23733; KEGG R01121; MetaNetX MNXR97776

5. mevalonate kinase (ctp) (MEVK2), EC 2.7.1.36
   CTP + R Mevalonate → R 5 Phosphomevalonate + CDP + H+  (cytosol)
   Genes: DKZ33_04955

6. mevalonate kinase (gtp) (MEVK3), EC 2.7.1.36
   GTP + R Mevalonate → R 5 Phosphomevalonate + GDP + H+  (cytosol)
   Genes: DKZ33_04955

7. mevalonate kinase (utp) (MEVK4), EC 2.7.1.36
   R Mevalonate + UTP → R 5 Phosphomevalonate + H+ + UDP  (cytosol)
   Genes: DKZ33_04955